One subsystem of AGORA2 Escherichia coli H494, a genome-scale metabolic model of Escherichia coli H494, version 2.01: 19 reactions and 12 genes.

reaction | equation | compartment | EC | gene rule | PMID
8-amino-7-oxononanoate synthase | L-alanine + H+ + Pimeloyl-CoA ⇌ 8-Amino-7-oxononanoate + CO2 + CoA | cytosol | 2.3.1.47 | - | -
adenosylmethionine-8-amino-7-oxononanoate transaminase | 8-Amino-7-oxononanoate + S-Adenosyl-L-methionine ⇌ S-Adenosyl-4-methylthio-2-oxobutanoate + 7,8-Diaminononanoate | cytosol | 2.6.1.62 | 656405.3.2617.peg | -
dethiobiotin synthase | ATP + CO2 + 7,8-Diaminononanoate → ADP + Dethiobiotin + 3 H+ + phosphate | cytosol | 6.3.3.3 | 656405.3.2613.peg or 656405.3.4153.peg | -
Biotin synthase | S-Adenosyl-L-methionine + Dethiobiotin + Sulfur → Biotin + 5-Deoxyadenosine + H+ + L-methionine | cytosol | 2.8.1.6 | 656405.3.2616.peg | -
Biotin-amide amidohydrolase | Biotin amide + H2O ⇌ Biotin + Ammonium | cytosol | - | WP_001389399.1 or ESQG_RS00465 | -
Biotin sulfoxide reductase | d-biotin d-sulfoxide + H+ + NADH → Biotin + H2O + NAD+ | cytosol | 1.-.-.- | ESQG_RS05215 | -
Biotin sulfoxide reductase | d-biotin d-sulfoxide + H+ + NADPH → Biotin + H2O + NADP+ | cytosol | 1.-.-.- | ESQG_RS05215 | -
biotin-carboxyl-carrier-protein:carbon-dioxide ligase (ADP-forming) | Holocarboxylase (biotin covalent bound to Lys residue of apoC) + ATP + Bicarbonate → ADP + Carboxybiotin-carboxyl-carrier protein + H+ + phosphate | cytosol | - | (ESQG_RS08350 and ESQG_RS00345 and ESQG_RS08355 and unknown gene) or WP_000815522.1 | -
Biotinidase (Biotin) | Biocytin + H2O → Biotin + L-lysine | cytosol | 3.5.1.12 | ESQG_RS00465 or WP_001389399.1 | -
Malonyl-CoA methyltransferase BioC | S-Adenosyl-L-methionine + Malonyl-CoA → S-Adenosyl-L-homocysteine + Malonyl-CoA methyl ester | cytosol | 2.1.1.197 | - | -
Malonyl-CoA condensation catalyzed by FabH | H+ + Malonyl-[acyl-carrier protein] + Malonyl-CoA methyl ester → 3-ketoglutaryl-ACP methyl ester + CO2 + CoA | cytosol | - | - | -
3-ketoacyl-ACP-reductase (FabG) | 3-ketoglutaryl-ACP methyl ester + H+ + NADPH → 3-hydroxyglutaryl-ACP methyl ester + NADP+ | cytosol | - | - | -
3-hydroxyacyl-ACP-dehydratase (FabZ) | 3-hydroxyglutaryl-ACP methyl ester → Enoylglutaryl-ACP methyl ester + H2O | cytosol | - | - | -
Enoyl-ACP-reductase (FabI) | Enoylglutaryl-ACP methyl ester + H+ + NADPH → Glutaryl-ACP methyl ester + NADP+ | cytosol | - | - | -
Glutaryl-ACP condensation catalyzed by FabB or FabF | Glutaryl-ACP methyl ester + H+ + Malonyl-[acyl-carrier protein] → 3-ketopimeloyl-ACP methyl ester + acyl carrier protein + CO2 | cytosol | - | - | -
3-ketoacyl-ACP-reductase (FabG) | 3-ketopimeloyl-ACP methyl ester + H+ + NADPH → 3-hydroxypimeloyl-ACP methyl ester + NADP+ | cytosol | - | - | -
3-hydroxyacyl-ACP-dehydratase (FabZ) | 3-hydroxypimeloyl-ACP methyl ester → Enoylpimeloyl-ACP methyl ester + H2O | cytosol | - | - | -
Enoyl-ACP-reductase (FabI) | Enoylpimeloyl-ACP methyl ester + H+ + NADPH → NADP+ + Pimeloyl-ACP methyl ester | cytosol | - | - | -
Cleavage of ester from pimeloyl-ACP methyl ester (BioH) | H2O + Pimeloyl-ACP methyl ester → H+ + methanol + Pimeloyl-ACP | cytosol | 3.1.1.85 | 656405.3.3771_4.peg | -

Genes: 656405.3.2617.peg, WP_001389399.1, ESQG_RS00465, ESQG_RS05215, ESQG_RS08350, ESQG_RS00345, ESQG_RS08355, WP_000815522.1, 656405.3.2616.peg, 656405.3.2613.peg, 656405.3.4153.peg, 656405.3.3771_4.peg

Subsystem: Biotin metabolism